Burkholderia_xenovorans_LB400_SEED_model (yw595/SEED): D-Galacturonate Utilization
Organism: Paraburkholderia xenovorans LB400
3 reactions and 4 genes.

1. D-Altronate hydro-lyase, EC 4.2.1.7
   D-Altronate => H2O + 2-keto-3-deoxygluconate  (cytosol)
   Genes: (peg.3918) or (peg.7045)

2. ATP:2-dehydro-3-deoxy-D-gluconate 6-phosphotransferase, EC 2.7.1.178, 2.7.1.45
   ATP + 2-keto-3-deoxygluconate <=> ADP + 2-Keto-3-deoxy-6-phosphogluconate  (cytosol)
   Genes: peg.2357

3. D-Mannonate:NAD+ 5-oxidoreductase, EC 1.1.1.57
   NAD + D-Mannonate <=> NADH + H+ + D-Fructuronate  (cytosol)
   Genes: peg.5134